One subsystem of E. coli iJR904 (bioasp/meneco-pp), a genome-scale metabolic model of an organism or community that the file does not name: 8 reactions.
The model file names no subsystems; reactions are grouped by the subsystem or pathway that their identifiers have in BiGG, VMH, KEGG or MetaCyc, so a group may be only a fragment of its pathway.

1. Acetate kinase, EC 2.7.2.1, 2.7.2.15
   Acetate + ATP C10H12N5O13P3 <=> ADP C10H12N5O10P2 + Acetyl phosphate  (cytosol)

2. Phosphotransacetylase, EC 2.3.1.8
   Acetyl-CoA + Phosphate <=> Acetyl phosphate + CoA  (cytosol)

3. Acetyl-CoA synthetase, EC 6.2.1.1
   Acetate + ATP C10H12N5O13P3 + CoA => Diphosphate + AMP C10H12N5O7P + Acetyl-CoA  (cytosol)

4. Acetaldehyde dehydrogenase (acetylating), EC 1.2.1.10
   Acetaldehyde + CoA + NAD+ <=> H+ + Acetyl-CoA + NADH  (cytosol)

5. Alcohol dehydrogenase (ethanol), EC 1.1.1.1, 1.1.1.71
   Ethanol + NAD+ <=> H+ + Acetaldehyde + NADH  (cytosol)

6. Formate-hydrogen lyase
   Formate + H+ => CO2 + Hydrogen  (cytosol)

7. D-lactate dehydrogenase, EC 1.1.1.28
   lac-D + NAD+ <=> Pyruvate + H+ + NADH  (cytosol)

8. Oxaloacetate decarboxylase, EC 1.1.1.38, 1.1.1.40, 4.1.1.3
   H+ + Oxaloacetate => Pyruvate + CO2  (cytosol)

Subsystem: Pyruvate metabolism